# Cardiolipin Biosynthesis CL(i-12:0/i-15:0/18:0/23:0) (SMP0401308)

Organism: Homo sapiens
Category: Metabolite Pathway / Metabolic

## Summary
Cardiolipin (CL) is an important component of the inner mitochondrial membrane where it constitutes about 20% of the total lipid composition. It is essential for the optimal function of numerous enzymes that are involved in mitochondrial energy metabolism (Wikipedia). Cardiolipin biosynthesis occurs mainly in the mitochondria, but there also exists an alternative synthesis route for CDP-diacylglycerol that takes place in the endoplasmic reticulum. This second route may supplement this pathway. All membrane-localized enzymes are coloured dark green in the image. First, dihydroxyacetone phosphate (or glycerone phosphate) from glycolysis is used by the cytosolic enzyme glycerol-3-phosphate dehydrogenase [NAD(+)] to synthesize sn-glycerol 3-phosphate. Second, the mitochondrial outer membrane enzyme glycerol-3-phosphate acyltransferase esterifies an acyl-group to the sn-1 position of sn-glycerol 3-phosphate to form 1-acyl-sn-glycerol 3-phosphate (lysophosphatidic acid or LPA). Third, the enzyme 1-acyl-sn-glycerol-3-phosphate acyltransferase converts LPA into phosphatidic acid (PA or 1,2-diacyl-sn-glycerol 3-phosphate) by esterifying an acyl-group to the sn-2 position of the glycerol backbone. PA is then transferred to the inner mitochondrial membrane to continue cardiolipin synthesis. Fourth, magnesium-dependent phosphatidate cytidylyltransferase catalyzes the conversion of PA into CDP-diacylglycerol. Fifth, CDP-diacylglycerol--glycerol-3-phosphate 3-phosphatidyltransferase synthesizes phosphatidylglycerophosphate (PGP). Sixth, phosphatidylglycerophosphatase and protein-tyrosine phosphatase dephosphorylates PGP to form phosphatidylglycerol (PG). Last, cardiolipin synthase catalyzes the synthesis of cardiolipin by transferring a phosphatidyl group from a second CDP-diacylglycerol to PG. It requires a divalent metal cation cofactor.

## Reactions among these elements
1. Dihydroxyacetone phosphate + NADH => Glycerol 3-phosphate + NAD; enzyme: Glycerol-3-phosphate dehydrogenase [NAD(+)], cytoplasmic (GPD1)
2. Isododecanoyl-CoA + Glycerol 3-phosphate => Coenzyme A + LysoPA(i-12:0/0:0); enzyme: Glycerol-3-phosphate acyltransferase (GPAM)
3. LysoPA(i-12:0/0:0) + Isopentadecanoyl-CoA => PA(i-12:0/i-15:0) + Coenzyme A; enzyme: 1-Acyl-sn-glycerol-3-phosphate acyltransferase epsilon (AGPAT5)
4. Cytidine triphosphate + PA(i-12:0/i-15:0) => Pyrophosphate + CDP-DG(i-12:0/i-15:0); enzyme: Phosphatidate cytidylyltransferase 2 (CDS2)
5. CDP-DG(i-12:0/i-15:0) + Glycerol 3-phosphate => PGP(i-12:0/i-15:0) + Cytidine monophosphate; enzyme: CDP-diacylglycerol--glycerol-3-phosphate 3-phosphatidyltransferase, mitochondrial (PGS1)

## Proteins
Glycerol-3-phosphate dehydrogenase [NAD(+)], cytoplasmic (GPD1, P21695); 1-Acyl-sn-glycerol-3-phosphate acyltransferase epsilon (AGPAT5, Q9NUQ2); Phosphatidate cytidylyltransferase 2 (CDS2, O95674); CDP-diacylglycerol--glycerol-3-phosphate 3-phosphatidyltransferase, mitochondrial (PGS1, Q32NB8); Phosphatidylglycerophosphatase and protein-tyrosine phosphatase 1 (PTPMT1, Q8WUK0); Cardiolipin synthase (CRLS1, Q9UJA2); Glycerol-3-phosphate acyltransferase

## Genes in the diagram
GPAM

## Metabolites
CDP-DG(i-12:0/i-15:0); Coenzyme A; Cytidine monophosphate; Cytidine triphosphate; Dihydroxyacetone phosphate; Glycerol 3-phosphate; Hydrogen Ion; Isododecanoyl-CoA; Isopentadecanoyl-CoA; LysoPA(i-12:0/0:0); NAD; NADH; PA(i-12:0/i-15:0); PG(16:0/16:0); PGP(i-12:0/i-15:0); Phosphate; Pyrophosphate; Water

## References
PMID 16678169, PMID 21173190, PMID 22409430, PMID 18238778, PMID 24549054, PMID 7772607, PMID 14702039, PMID 17974005